Cardiolipin Biosynthesis CL(22:5(7Z,10Z,13Z,16Z,19Z)/18:0/22:5(7Z,10Z,13Z,16Z,19Z)/20:2(11Z,14Z)) (SMP0696016)

Organism: Rattus norvegicus
Category: Metabolite Pathway / Metabolic

Description
Cardiolipin (CL) is an important component of the inner mitochondrial membrane where it constitutes about 20% of the total lipid composition. It is essential for the optimal function of numerous enzymes that are involved in mitochondrial energy metabolism (Wikipedia). Cardiolipin biosynthesis occurs mainly in the mitochondria, but there also exists an alternative synthesis route for CDP-diacylglycerol that takes place in the endoplasmic reticulum. This second route may supplement this pathway. All membrane-localized enzymes are coloured dark green in the image. First, dihydroxyacetone phosphate (or glycerone phosphate) from glycolysis is used by the cytosolic enzyme glycerol-3-phosphate dehydrogenase [NAD(+)] to synthesize sn-glycerol 3-phosphate. Second, the mitochondrial outer membrane enzyme glycerol-3-phosphate acyltransferase esterifies an acyl-group to the sn-1 position of sn-glycerol 3-phosphate to form 1-acyl-sn-glycerol 3-phosphate (lysophosphatidic acid or LPA). Third, the enzyme 1-acyl-sn-glycerol-3-phosphate acyltransferase converts LPA into phosphatidic acid (PA or 1,2-diacyl-sn-glycerol 3-phosphate) by esterifying an acyl-group to the sn-2 position of the glycerol backbone. PA is then transferred to the inner mitochondrial membrane to continue cardiolipin synthesis. Fourth, magnesium-dependent phosphatidate cytidylyltransferase catalyzes the conversion of PA into CDP-diacylglycerol. Fifth, CDP-diacylglycerol--glycerol-3-phosphate 3-phosphatidyltransferase synthesizes phosphatidylglycerophosphate (PGP). Sixth, phosphatidylglycerophosphatase and protein-tyrosine phosphatase dephosphorylates PGP to form phosphatidylglycerol (PG). Last, cardiolipin synthase catalyzes the synthesis of cardiolipin by transferring a phosphatidyl group from a second CDP-diacylglycerol to PG. It requires a divalent metal cation cofactor.

References
PMID 15057822, PMID 22673903, PMID 15489334, PMID 15632090